KBase model GCF_000258405.1: Streptomycin biosynthesis
Organism: Ignavibacterium album JCM 16511
6 reactions and 11 genes.
The model file names no subsystems; reactions are grouped by the subsystem or pathway that their identifiers have in BiGG, VMH, KEGG or MetaCyc, so a group may be only a fragment of its pathway.

1. dTTP:alpha-D-glucose-1-phosphate thymidylyltransferase (rxn01675_c0), EC 2.7.7.24
   Glucose-1-phosphate + TTP <=> PPi + dTDPglucose  (cytosol)
   Genes: IALB_RS14660 and IALB_RS01845
   KEGG R02328

2. dTDPglucose 4,6-hydro-lyase (rxn01997_c0), EC 4.2.1.46
   dTDPglucose => H2O + dTDP-4-oxo-6-deoxy-D-glucose  (cytosol)
   Genes: IALB_RS03525
   KEGG R06513

3. dTDP-4-dehydro-6-deoxy-D-glucose 3,5-epimerase (rxn02000_c0), EC 5.1.3.13
   dTDP-4-oxo-6-deoxy-D-glucose <=> dTDP-4-oxo-L-rhamnose  (cytosol)
   Genes: IALB_RS14665
   KEGG R06514

4. dTDP-6-deoxy-L-mannose:NADP+ 4-oxidoreductase (rxn02003_c0), EC 1.1.1.133
   NADP + dTDP-rhamnose <=> NADPH + H+ + dTDP-4-oxo-L-rhamnose  (cytosol)
   Genes: IALB_RS13425 and IALB_RS03515
   KEGG R02777

5. 1D-myo-Inositol 3-phosphate phosphohydrolase (rxn00883_c0), EC 3.1.3.25
   H2O + Inositol 3-phosphate => Phosphate + L-Inositol  (cytosol)
   Genes: IALB_RS05315
   KEGG R01187

6. ATP:D-glucose 6-phosphotransferase (rxn00216_c0), EC 2.7.1.1, 2.7.1.2
   ATP + D-Glucose <=> ADP + H+ + D-glucose-6-phosphate  (cytosol)
   Genes: IALB_RS09775 and IALB_RS11665 and IALB_RS05250 and IALB_RS12850
   KEGG R00299

Genes: IALB_RS14665, IALB_RS03525, IALB_RS14660, IALB_RS01845, IALB_RS05315, IALB_RS09775, IALB_RS11665, IALB_RS05250, IALB_RS12850, IALB_RS13425, IALB_RS03515